Translation in Lactococcus cremoris subsp. cremoris MG1363 (part 10 of 52)
Subsystem of pcLactis_Model (pcLactis), a genome-scale metabolic model of Lactococcus cremoris subsp. cremoris MG1363. It holds 2300 reactions and 6 genes.

reaction | equation | compartment | EC | gene rule | PMID
R_translation_elongation_TU1G1R_1576_llmg_1276 | 11 A_charged_in_tRNA_Ala_GCA_elongated + 10 A_charged_in_tRNA_Ala_GCC_elongated + 3 A_charged_in_tRNA_Ala_GCG_elongated + 14 A_charged_in_tRNA_Ala_GCU_elongated + C_charged_in_tRNA_Cys_UGC_elongated + 2 C_charged_in_tRNA_Cys_UGU_elongated + 12 D_charged_in_tRNA_Asp_GAC_elongated + 13 D_charged_in_tRNA_Asp_GAU_elongated + 22 E_charged_in_tRNA_Glu_GAA_elongated + 5 E_charged_in_tRNA_Glu_GAG_elongated + 2 F_charged_in_tRNA_Phe_UUC_elongated + 15 F_charged_in_tRNA_Phe_UUU_elongated + 11 G_charged_in_tRNA_Gly_GGA_elongated + 7 G_charged_in_tRNA_Gly_GGC_elongated + 4 G_charged_in_tRNA_Gly_GGG_elongated + 11 G_charged_in_tRNA_Gly_GGU_elongated + 2 H_charged_in_tRNA_His_CAC_elongated + 6 H_charged_in_tRNA_His_CAU_elongated + 5 I_charged_in_tRNA_Ile_AUA_elongated + 7 I_charged_in_tRNA_Ile_AUC_elongated + 24 I_charged_in_tRNA_Ile_AUU_elongated + 23 K_charged_in_tRNA_Lys_AAA_elongated + 6 K_charged_in_tRNA_Lys_AAG_elongated + 3 L_charged_in_tRNA_Leu_CUA_elongated + 3 L_charged_in_tRNA_Leu_CUC_elongated + 4 L_charged_in_tRNA_Leu_CUU_elongated + 17 L_charged_in_tRNA_Leu_UUA_elongated + 9 L_charged_in_tRNA_Leu_UUG_elongated + 3 charged_in_tRNA_Met_AUG_elongated + 3 N_charged_in_tRNA_Asn_AAC_elongated + 18 N_charged_in_tRNA_Asn_AAU_elongated + 3 P_charged_in_tRNA_Pro_CCA_elongated + 5 P_charged_in_tRNA_Pro_CCC_elongated + P_charged_in_tRNA_Pro_CCG_elongated + 6 P_charged_in_tRNA_Pro_CCU_elongated + 18 Q_charged_in_tRNA_Gln_CAA_elongated + 2 Q_charged_in_tRNA_Gln_CAG_elongated + 5 R_charged_in_tRNA_Arg_AGA_elongated + R_charged_in_tRNA_Arg_AGG_elongated + 3 R_charged_in_tRNA_Arg_CGA_elongated + R_charged_in_tRNA_Arg_CGC_elongated + R_charged_in_tRNA_Arg_CGG_elongated + 3 R_charged_in_tRNA_Arg_CGU_elongated + S_charged_in_tRNA_Ser_AGC_elongated + 9 S_charged_in_tRNA_Ser_AGU_elongated + 3 S_charged_in_tRNA_Ser_UCA_elongated + 2 S_charged_in_tRNA_Ser_UCC_elongated + 7 S_charged_in_tRNA_Ser_UCU_elongated + 5 T_charged_in_tRNA_Thr_ACA_elongated + 5 T_charged_in_tRNA_Thr_ACC_elongated + 8 T_charged_in_tRNA_Thr_ACU_elongated + 4 V_charged_in_tRNA_Val_GUA_elongated + 11 V_charged_in_tRNA_Val_GUC_elongated + 5 V_charged_in_tRNA_Val_GUG_elongated + 13 V_charged_in_tRNA_Val_GUU_elongated + 3 Y_charged_in_tRNA_Tyr_UAC_elongated + 14 Y_charged_in_tRNA_Tyr_UAU_elongated + TU1G1R_1576_llmg_1276_initiated => 415 H2O + TU1G1R_1576_llmg_1276_elongated | cytosol | - | ribosome_70S_c | -
R_translation_termination_TU1G1R_1576_llmg_1276 | H2O + GTP C10H12N5O14P3 + TU1G1R_1576_llmg_1276_elongated => H+ + Phosphate + GDP C10H12N5O11P2 + llmg_1276_nascent | cytosol | - | RFRrf_UAA_UAG_Enzyme_c | -
R_translation_elongation_TU1G1R_1576_llmg_1277 | 13 A_charged_in_tRNA_Ala_GCA_elongated + 9 A_charged_in_tRNA_Ala_GCC_elongated + 5 A_charged_in_tRNA_Ala_GCG_elongated + 12 A_charged_in_tRNA_Ala_GCU_elongated + 2 C_charged_in_tRNA_Cys_UGU_elongated + 8 D_charged_in_tRNA_Asp_GAC_elongated + 14 D_charged_in_tRNA_Asp_GAU_elongated + 32 E_charged_in_tRNA_Glu_GAA_elongated + E_charged_in_tRNA_Glu_GAG_elongated + 8 F_charged_in_tRNA_Phe_UUC_elongated + 13 F_charged_in_tRNA_Phe_UUU_elongated + 10 G_charged_in_tRNA_Gly_GGA_elongated + 6 G_charged_in_tRNA_Gly_GGC_elongated + G_charged_in_tRNA_Gly_GGG_elongated + 17 G_charged_in_tRNA_Gly_GGU_elongated + H_charged_in_tRNA_His_CAC_elongated + 8 H_charged_in_tRNA_His_CAU_elongated + I_charged_in_tRNA_Ile_AUA_elongated + 4 I_charged_in_tRNA_Ile_AUC_elongated + 16 I_charged_in_tRNA_Ile_AUU_elongated + 21 K_charged_in_tRNA_Lys_AAA_elongated + 2 K_charged_in_tRNA_Lys_AAG_elongated + L_charged_in_tRNA_Leu_CUA_elongated + 3 L_charged_in_tRNA_Leu_CUC_elongated + 4 L_charged_in_tRNA_Leu_CUG_elongated + 5 L_charged_in_tRNA_Leu_CUU_elongated + L_charged_in_tRNA_Leu_UUA_elongated + 8 L_charged_in_tRNA_Leu_UUG_elongated + 9 charged_in_tRNA_Met_AUG_elongated + 2 N_charged_in_tRNA_Asn_AAC_elongated + 5 N_charged_in_tRNA_Asn_AAU_elongated + 7 P_charged_in_tRNA_Pro_CCA_elongated + P_charged_in_tRNA_Pro_CCG_elongated + P_charged_in_tRNA_Pro_CCU_elongated + 9 Q_charged_in_tRNA_Gln_CAA_elongated + 3 Q_charged_in_tRNA_Gln_CAG_elongated + R_charged_in_tRNA_Arg_CGC_elongated + 2 R_charged_in_tRNA_Arg_CGG_elongated + 8 R_charged_in_tRNA_Arg_CGU_elongated + 5 S_charged_in_tRNA_Ser_UCA_elongated + S_charged_in_tRNA_Ser_UCG_elongated + 4 S_charged_in_tRNA_Ser_UCU_elongated + 8 T_charged_in_tRNA_Thr_ACA_elongated + T_charged_in_tRNA_Thr_ACC_elongated + T_charged_in_tRNA_Thr_ACG_elongated + 8 T_charged_in_tRNA_Thr_ACU_elongated + 4 V_charged_in_tRNA_Val_GUA_elongated + 4 V_charged_in_tRNA_Val_GUC_elongated + 6 V_charged_in_tRNA_Val_GUG_elongated + 11 V_charged_in_tRNA_Val_GUU_elongated + W_charged_in_tRNA_Trp_UGG_elongated + 2 Y_charged_in_tRNA_Tyr_UAC_elongated + 9 Y_charged_in_tRNA_Tyr_UAU_elongated + TU1G1R_1576_llmg_1277_initiated => 339 H2O + TU1G1R_1576_llmg_1277_elongated | cytosol | - | ribosome_70S_c | -
R_translation_termination_TU1G1R_1576_llmg_1277 | H2O + GTP C10H12N5O14P3 + TU1G1R_1576_llmg_1277_elongated => H+ + Phosphate + GDP C10H12N5O11P2 + llmg_1277_nascent | cytosol | - | RFRrf_UAA_UAG_Enzyme_c | -
R_translation_elongation_TU1G1R_1576_llmg_1278 | 4 A_charged_in_tRNA_Ala_GCA_elongated + A_charged_in_tRNA_Ala_GCG_elongated + 6 A_charged_in_tRNA_Ala_GCU_elongated + 3 D_charged_in_tRNA_Asp_GAC_elongated + 5 D_charged_in_tRNA_Asp_GAU_elongated + 6 E_charged_in_tRNA_Glu_GAA_elongated + 5 E_charged_in_tRNA_Glu_GAG_elongated + 5 F_charged_in_tRNA_Phe_UUU_elongated + 2 G_charged_in_tRNA_Gly_GGA_elongated + 2 G_charged_in_tRNA_Gly_GGC_elongated + 3 G_charged_in_tRNA_Gly_GGU_elongated + 3 H_charged_in_tRNA_His_CAU_elongated + I_charged_in_tRNA_Ile_AUA_elongated + 6 I_charged_in_tRNA_Ile_AUC_elongated + 13 I_charged_in_tRNA_Ile_AUU_elongated + 2 K_charged_in_tRNA_Lys_AAA_elongated + 2 K_charged_in_tRNA_Lys_AAG_elongated + 3 L_charged_in_tRNA_Leu_CUC_elongated + L_charged_in_tRNA_Leu_CUG_elongated + 3 L_charged_in_tRNA_Leu_CUU_elongated + 4 L_charged_in_tRNA_Leu_UUA_elongated + L_charged_in_tRNA_Leu_UUG_elongated + 4 charged_in_tRNA_Met_AUG_elongated + 2 N_charged_in_tRNA_Asn_AAC_elongated + 8 N_charged_in_tRNA_Asn_AAU_elongated + 2 P_charged_in_tRNA_Pro_CCA_elongated + 3 P_charged_in_tRNA_Pro_CCU_elongated + 2 Q_charged_in_tRNA_Gln_CAA_elongated + 3 Q_charged_in_tRNA_Gln_CAG_elongated + R_charged_in_tRNA_Arg_AGA_elongated + 2 R_charged_in_tRNA_Arg_AGG_elongated + 2 R_charged_in_tRNA_Arg_CGG_elongated + 6 R_charged_in_tRNA_Arg_CGU_elongated + 3 S_charged_in_tRNA_Ser_AGU_elongated + 3 S_charged_in_tRNA_Ser_UCA_elongated + 3 T_charged_in_tRNA_Thr_ACA_elongated + 3 T_charged_in_tRNA_Thr_ACC_elongated + 2 T_charged_in_tRNA_Thr_ACG_elongated + 5 T_charged_in_tRNA_Thr_ACU_elongated + 6 V_charged_in_tRNA_Val_GUA_elongated + 5 V_charged_in_tRNA_Val_GUC_elongated + 6 V_charged_in_tRNA_Val_GUG_elongated + 3 V_charged_in_tRNA_Val_GUU_elongated + 2 Y_charged_in_tRNA_Tyr_UAU_elongated + TU1G1R_1576_llmg_1278_initiated => 157 H2O + TU1G1R_1576_llmg_1278_elongated | cytosol | - | ribosome_70S_c | -
R_translation_termination_TU1G1R_1576_llmg_1278 | H2O + GTP C10H12N5O14P3 + TU1G1R_1576_llmg_1278_elongated => H+ + Phosphate + GDP C10H12N5O11P2 + llmg_1278_nascent | cytosol | - | RFRrf_UAA_UAG_Enzyme_c | -
R_translation_elongation_TU1G1R_1576_llmg_1279 | 11 A_charged_in_tRNA_Ala_GCA_elongated + 10 A_charged_in_tRNA_Ala_GCC_elongated + 9 A_charged_in_tRNA_Ala_GCG_elongated + 16 A_charged_in_tRNA_Ala_GCU_elongated + C_charged_in_tRNA_Cys_UGU_elongated + 9 D_charged_in_tRNA_Asp_GAC_elongated + 26 D_charged_in_tRNA_Asp_GAU_elongated + 29 E_charged_in_tRNA_Glu_GAA_elongated + 9 E_charged_in_tRNA_Glu_GAG_elongated + 2 F_charged_in_tRNA_Phe_UUC_elongated + 17 F_charged_in_tRNA_Phe_UUU_elongated + 19 G_charged_in_tRNA_Gly_GGA_elongated + 10 G_charged_in_tRNA_Gly_GGC_elongated + 4 G_charged_in_tRNA_Gly_GGG_elongated + 14 G_charged_in_tRNA_Gly_GGU_elongated + 4 H_charged_in_tRNA_His_CAC_elongated + 11 H_charged_in_tRNA_His_CAU_elongated + 4 I_charged_in_tRNA_Ile_AUA_elongated + 16 I_charged_in_tRNA_Ile_AUC_elongated + 27 I_charged_in_tRNA_Ile_AUU_elongated + 27 K_charged_in_tRNA_Lys_AAA_elongated + 7 K_charged_in_tRNA_Lys_AAG_elongated + 4 L_charged_in_tRNA_Leu_CUA_elongated + L_charged_in_tRNA_Leu_CUC_elongated + 9 L_charged_in_tRNA_Leu_CUG_elongated + 12 L_charged_in_tRNA_Leu_CUU_elongated + 12 L_charged_in_tRNA_Leu_UUA_elongated + 14 L_charged_in_tRNA_Leu_UUG_elongated + 12 charged_in_tRNA_Met_AUG_elongated + 8 N_charged_in_tRNA_Asn_AAC_elongated + 20 N_charged_in_tRNA_Asn_AAU_elongated + 12 P_charged_in_tRNA_Pro_CCA_elongated + 8 P_charged_in_tRNA_Pro_CCC_elongated + 4 P_charged_in_tRNA_Pro_CCG_elongated + 6 P_charged_in_tRNA_Pro_CCU_elongated + 18 Q_charged_in_tRNA_Gln_CAA_elongated + 5 Q_charged_in_tRNA_Gln_CAG_elongated + 2 R_charged_in_tRNA_Arg_AGA_elongated + 2 R_charged_in_tRNA_Arg_AGG_elongated + R_charged_in_tRNA_Arg_CGA_elongated + 3 R_charged_in_tRNA_Arg_CGC_elongated + 7 R_charged_in_tRNA_Arg_CGU_elongated + 4 S_charged_in_tRNA_Ser_AGU_elongated + 7 S_charged_in_tRNA_Ser_UCA_elongated + 5 S_charged_in_tRNA_Ser_UCC_elongated + S_charged_in_tRNA_Ser_UCG_elongated + 11 S_charged_in_tRNA_Ser_UCU_elongated + 11 T_charged_in_tRNA_Thr_ACA_elongated + 3 T_charged_in_tRNA_Thr_ACC_elongated + 4 T_charged_in_tRNA_Thr_ACG_elongated + 17 T_charged_in_tRNA_Thr_ACU_elongated + 4 V_charged_in_tRNA_Val_GUA_elongated + 12 V_charged_in_tRNA_Val_GUC_elongated + 8 V_charged_in_tRNA_Val_GUG_elongated + 20 V_charged_in_tRNA_Val_GUU_elongated + 3 W_charged_in_tRNA_Trp_UGG_elongated + 7 Y_charged_in_tRNA_Tyr_UAC_elongated + 14 Y_charged_in_tRNA_Tyr_UAU_elongated + TU1G1R_1576_llmg_1279_initiated => 573 H2O + TU1G1R_1576_llmg_1279_elongated | cytosol | - | ribosome_70S_c | -
R_translation_termination_TU1G1R_1576_llmg_1279 | H2O + GTP C10H12N5O14P3 + TU1G1R_1576_llmg_1279_elongated => H+ + Phosphate + GDP C10H12N5O11P2 + llmg_1279_nascent | cytosol | - | RFRrf_UAA_UAG_Enzyme_c | -
R_translation_elongation_TU1G1R_1576_llmg_1280 | 8 A_charged_in_tRNA_Ala_GCA_elongated + 13 A_charged_in_tRNA_Ala_GCC_elongated + 4 A_charged_in_tRNA_Ala_GCG_elongated + 23 A_charged_in_tRNA_Ala_GCU_elongated + 2 C_charged_in_tRNA_Cys_UGC_elongated + 6 C_charged_in_tRNA_Cys_UGU_elongated + 15 D_charged_in_tRNA_Asp_GAC_elongated + 21 D_charged_in_tRNA_Asp_GAU_elongated + 31 E_charged_in_tRNA_Glu_GAA_elongated + 7 E_charged_in_tRNA_Glu_GAG_elongated + 4 F_charged_in_tRNA_Phe_UUC_elongated + 12 F_charged_in_tRNA_Phe_UUU_elongated + 22 G_charged_in_tRNA_Gly_GGA_elongated + 21 G_charged_in_tRNA_Gly_GGC_elongated + 5 G_charged_in_tRNA_Gly_GGG_elongated + 20 G_charged_in_tRNA_Gly_GGU_elongated + 6 H_charged_in_tRNA_His_CAC_elongated + 6 H_charged_in_tRNA_His_CAU_elongated + 2 I_charged_in_tRNA_Ile_AUA_elongated + 14 I_charged_in_tRNA_Ile_AUC_elongated + 33 I_charged_in_tRNA_Ile_AUU_elongated + 30 K_charged_in_tRNA_Lys_AAA_elongated + 8 K_charged_in_tRNA_Lys_AAG_elongated + 2 L_charged_in_tRNA_Leu_CUA_elongated + 5 L_charged_in_tRNA_Leu_CUC_elongated + 5 L_charged_in_tRNA_Leu_CUG_elongated + 11 L_charged_in_tRNA_Leu_CUU_elongated + 5 L_charged_in_tRNA_Leu_UUA_elongated + 16 L_charged_in_tRNA_Leu_UUG_elongated + 16 charged_in_tRNA_Met_AUG_elongated + 5 N_charged_in_tRNA_Asn_AAC_elongated + 21 N_charged_in_tRNA_Asn_AAU_elongated + 13 P_charged_in_tRNA_Pro_CCA_elongated + 3 P_charged_in_tRNA_Pro_CCC_elongated + 2 P_charged_in_tRNA_Pro_CCG_elongated + 5 P_charged_in_tRNA_Pro_CCU_elongated + 13 Q_charged_in_tRNA_Gln_CAA_elongated + 2 Q_charged_in_tRNA_Gln_CAG_elongated + 2 R_charged_in_tRNA_Arg_AGA_elongated + 2 R_charged_in_tRNA_Arg_CGA_elongated + R_charged_in_tRNA_Arg_CGC_elongated + R_charged_in_tRNA_Arg_CGG_elongated + 9 R_charged_in_tRNA_Arg_CGU_elongated + 5 S_charged_in_tRNA_Ser_AGC_elongated + 7 S_charged_in_tRNA_Ser_AGU_elongated + 9 S_charged_in_tRNA_Ser_UCA_elongated + 2 S_charged_in_tRNA_Ser_UCC_elongated + S_charged_in_tRNA_Ser_UCG_elongated + 8 S_charged_in_tRNA_Ser_UCU_elongated + 7 T_charged_in_tRNA_Thr_ACA_elongated + 5 T_charged_in_tRNA_Thr_ACC_elongated + 9 T_charged_in_tRNA_Thr_ACG_elongated + 9 T_charged_in_tRNA_Thr_ACU_elongated + 16 V_charged_in_tRNA_Val_GUC_elongated + 7 V_charged_in_tRNA_Val_GUG_elongated + 15 V_charged_in_tRNA_Val_GUU_elongated + W_charged_in_tRNA_Trp_UGG_elongated + 5 Y_charged_in_tRNA_Tyr_UAC_elongated + 11 Y_charged_in_tRNA_Tyr_UAU_elongated + TU1G1R_1576_llmg_1280_initiated => 569 H2O + TU1G1R_1576_llmg_1280_elongated | cytosol | - | ribosome_70S_c | -
R_translation_termination_TU1G1R_1576_llmg_1280 | H2O + GTP C10H12N5O14P3 + TU1G1R_1576_llmg_1280_elongated => H+ + Phosphate + GDP C10H12N5O11P2 + llmg_1280_nascent | cytosol | - | RFRrf_UAA_UAG_Enzyme_c | -
R_translation_elongation_TU1G1R_1578_llmg_1282 | 3 A_charged_in_tRNA_Ala_GCA_elongated + 4 A_charged_in_tRNA_Ala_GCC_elongated + 3 A_charged_in_tRNA_Ala_GCG_elongated + 2 A_charged_in_tRNA_Ala_GCU_elongated + 5 D_charged_in_tRNA_Asp_GAC_elongated + 9 D_charged_in_tRNA_Asp_GAU_elongated + 8 E_charged_in_tRNA_Glu_GAA_elongated + 4 E_charged_in_tRNA_Glu_GAG_elongated + F_charged_in_tRNA_Phe_UUC_elongated + 9 F_charged_in_tRNA_Phe_UUU_elongated + 3 G_charged_in_tRNA_Gly_GGA_elongated + 2 G_charged_in_tRNA_Gly_GGC_elongated + 2 G_charged_in_tRNA_Gly_GGG_elongated + 4 G_charged_in_tRNA_Gly_GGU_elongated + 3 H_charged_in_tRNA_His_CAU_elongated + I_charged_in_tRNA_Ile_AUC_elongated + 18 I_charged_in_tRNA_Ile_AUU_elongated + 14 K_charged_in_tRNA_Lys_AAA_elongated + 2 K_charged_in_tRNA_Lys_AAG_elongated + 2 L_charged_in_tRNA_Leu_CUA_elongated + L_charged_in_tRNA_Leu_CUG_elongated + 2 L_charged_in_tRNA_Leu_CUU_elongated + 9 L_charged_in_tRNA_Leu_UUA_elongated + 4 L_charged_in_tRNA_Leu_UUG_elongated + 2 charged_in_tRNA_Met_AUG_elongated + 4 N_charged_in_tRNA_Asn_AAC_elongated + 7 N_charged_in_tRNA_Asn_AAU_elongated + P_charged_in_tRNA_Pro_CCA_elongated + 4 P_charged_in_tRNA_Pro_CCC_elongated + P_charged_in_tRNA_Pro_CCG_elongated + 2 P_charged_in_tRNA_Pro_CCU_elongated + 11 Q_charged_in_tRNA_Gln_CAA_elongated + Q_charged_in_tRNA_Gln_CAG_elongated + R_charged_in_tRNA_Arg_AGA_elongated + R_charged_in_tRNA_Arg_CGA_elongated + R_charged_in_tRNA_Arg_CGC_elongated + R_charged_in_tRNA_Arg_CGU_elongated + 6 S_charged_in_tRNA_Ser_AGC_elongated + S_charged_in_tRNA_Ser_AGU_elongated + 3 S_charged_in_tRNA_Ser_UCA_elongated + S_charged_in_tRNA_Ser_UCC_elongated + 3 S_charged_in_tRNA_Ser_UCU_elongated + 3 T_charged_in_tRNA_Thr_ACA_elongated + 2 T_charged_in_tRNA_Thr_ACG_elongated + 3 T_charged_in_tRNA_Thr_ACU_elongated + V_charged_in_tRNA_Val_GUC_elongated + V_charged_in_tRNA_Val_GUU_elongated + 3 W_charged_in_tRNA_Trp_UGG_elongated + 2 Y_charged_in_tRNA_Tyr_UAC_elongated + 9 Y_charged_in_tRNA_Tyr_UAU_elongated + TU1G1R_1578_llmg_1282_initiated => 190 H2O + TU1G1R_1578_llmg_1282_elongated | cytosol | - | ribosome_70S_c | -
R_translation_termination_TU1G1R_1578_llmg_1282 | H2O + GTP C10H12N5O14P3 + TU1G1R_1578_llmg_1282_elongated => H+ + Phosphate + GDP C10H12N5O11P2 + llmg_1282_nascent | cytosol | - | RFRrf_UAA_UAG_Enzyme_c | -
R_translation_elongation_TU1G1R_1578_llmg_1284 | 16 A_charged_in_tRNA_Ala_GCA_elongated + 7 A_charged_in_tRNA_Ala_GCC_elongated + 5 A_charged_in_tRNA_Ala_GCG_elongated + 11 A_charged_in_tRNA_Ala_GCU_elongated + 2 C_charged_in_tRNA_Cys_UGC_elongated + 5 C_charged_in_tRNA_Cys_UGU_elongated + 11 D_charged_in_tRNA_Asp_GAC_elongated + 20 D_charged_in_tRNA_Asp_GAU_elongated + 25 E_charged_in_tRNA_Glu_GAA_elongated + 4 E_charged_in_tRNA_Glu_GAG_elongated + 3 F_charged_in_tRNA_Phe_UUC_elongated + 15 F_charged_in_tRNA_Phe_UUU_elongated + 16 G_charged_in_tRNA_Gly_GGA_elongated + 13 G_charged_in_tRNA_Gly_GGC_elongated + 6 G_charged_in_tRNA_Gly_GGG_elongated + 11 G_charged_in_tRNA_Gly_GGU_elongated + 2 H_charged_in_tRNA_His_CAC_elongated + 11 H_charged_in_tRNA_His_CAU_elongated + 4 I_charged_in_tRNA_Ile_AUA_elongated + 6 I_charged_in_tRNA_Ile_AUC_elongated + 23 I_charged_in_tRNA_Ile_AUU_elongated + 26 K_charged_in_tRNA_Lys_AAA_elongated + 4 K_charged_in_tRNA_Lys_AAG_elongated + L_charged_in_tRNA_Leu_CUA_elongated + 2 L_charged_in_tRNA_Leu_CUC_elongated + 4 L_charged_in_tRNA_Leu_CUG_elongated + 9 L_charged_in_tRNA_Leu_CUU_elongated + 7 L_charged_in_tRNA_Leu_UUA_elongated + 5 L_charged_in_tRNA_Leu_UUG_elongated + 12 charged_in_tRNA_Met_AUG_elongated + 4 N_charged_in_tRNA_Asn_AAC_elongated + 13 N_charged_in_tRNA_Asn_AAU_elongated + 4 P_charged_in_tRNA_Pro_CCA_elongated + 3 P_charged_in_tRNA_Pro_CCC_elongated + 4 P_charged_in_tRNA_Pro_CCG_elongated + 9 P_charged_in_tRNA_Pro_CCU_elongated + 15 Q_charged_in_tRNA_Gln_CAA_elongated + 4 Q_charged_in_tRNA_Gln_CAG_elongated + 3 R_charged_in_tRNA_Arg_AGA_elongated + 2 R_charged_in_tRNA_Arg_AGG_elongated + 2 R_charged_in_tRNA_Arg_CGA_elongated + 3 R_charged_in_tRNA_Arg_CGC_elongated + 2 R_charged_in_tRNA_Arg_CGG_elongated + 6 R_charged_in_tRNA_Arg_CGU_elongated + 2 S_charged_in_tRNA_Ser_AGC_elongated + 10 S_charged_in_tRNA_Ser_AGU_elongated + S_charged_in_tRNA_Ser_UCA_elongated + 2 S_charged_in_tRNA_Ser_UCC_elongated + S_charged_in_tRNA_Ser_UCG_elongated + 7 S_charged_in_tRNA_Ser_UCU_elongated + 6 T_charged_in_tRNA_Thr_ACA_elongated + 8 T_charged_in_tRNA_Thr_ACC_elongated + 2 T_charged_in_tRNA_Thr_ACG_elongated + 8 T_charged_in_tRNA_Thr_ACU_elongated + 4 V_charged_in_tRNA_Val_GUA_elongated + 11 V_charged_in_tRNA_Val_GUC_elongated + 2 V_charged_in_tRNA_Val_GUG_elongated + 13 V_charged_in_tRNA_Val_GUU_elongated + 5 W_charged_in_tRNA_Trp_UGG_elongated + Y_charged_in_tRNA_Tyr_UAC_elongated + 14 Y_charged_in_tRNA_Tyr_UAU_elongated + TU1G1R_1578_llmg_1284_initiated => 457 H2O + TU1G1R_1578_llmg_1284_elongated | cytosol | - | ribosome_70S_c | -
R_translation_termination_TU1G1R_1578_llmg_1284 | H2O + GTP C10H12N5O14P3 + TU1G1R_1578_llmg_1284_elongated => H+ + Phosphate + GDP C10H12N5O11P2 + llmg_1284_nascent | cytosol | - | RFRrf_UAA_UAG_Enzyme_c | -
R_translation_elongation_TU1G1R_1582_llmg_1288 | 4 A_charged_in_tRNA_Ala_GCA_elongated + 2 A_charged_in_tRNA_Ala_GCC_elongated + 3 A_charged_in_tRNA_Ala_GCG_elongated + 9 A_charged_in_tRNA_Ala_GCU_elongated + 2 C_charged_in_tRNA_Cys_UGU_elongated + D_charged_in_tRNA_Asp_GAC_elongated + 17 D_charged_in_tRNA_Asp_GAU_elongated + 20 E_charged_in_tRNA_Glu_GAA_elongated + 7 E_charged_in_tRNA_Glu_GAG_elongated + F_charged_in_tRNA_Phe_UUC_elongated + 21 F_charged_in_tRNA_Phe_UUU_elongated + 5 G_charged_in_tRNA_Gly_GGA_elongated + G_charged_in_tRNA_Gly_GGC_elongated + 5 G_charged_in_tRNA_Gly_GGU_elongated + H_charged_in_tRNA_His_CAC_elongated + 7 H_charged_in_tRNA_His_CAU_elongated + 6 I_charged_in_tRNA_Ile_AUA_elongated + 3 I_charged_in_tRNA_Ile_AUC_elongated + 11 I_charged_in_tRNA_Ile_AUU_elongated + 20 K_charged_in_tRNA_Lys_AAA_elongated + 3 K_charged_in_tRNA_Lys_AAG_elongated + 3 L_charged_in_tRNA_Leu_CUA_elongated + L_charged_in_tRNA_Leu_CUU_elongated + 12 L_charged_in_tRNA_Leu_UUA_elongated + 9 L_charged_in_tRNA_Leu_UUG_elongated + 2 charged_in_tRNA_Met_AUG_elongated + N_charged_in_tRNA_Asn_AAC_elongated + 12 N_charged_in_tRNA_Asn_AAU_elongated + P_charged_in_tRNA_Pro_CCC_elongated + P_charged_in_tRNA_Pro_CCU_elongated + 4 Q_charged_in_tRNA_Gln_CAA_elongated + Q_charged_in_tRNA_Gln_CAG_elongated + 6 R_charged_in_tRNA_Arg_AGA_elongated + 2 R_charged_in_tRNA_Arg_CGA_elongated + 2 R_charged_in_tRNA_Arg_CGU_elongated + S_charged_in_tRNA_Ser_AGC_elongated + 5 S_charged_in_tRNA_Ser_AGU_elongated + 5 S_charged_in_tRNA_Ser_UCA_elongated + 3 S_charged_in_tRNA_Ser_UCG_elongated + 4 S_charged_in_tRNA_Ser_UCU_elongated + 2 T_charged_in_tRNA_Thr_ACA_elongated + 3 T_charged_in_tRNA_Thr_ACG_elongated + 3 T_charged_in_tRNA_Thr_ACU_elongated + 3 V_charged_in_tRNA_Val_GUA_elongated + 4 V_charged_in_tRNA_Val_GUC_elongated + 4 V_charged_in_tRNA_Val_GUG_elongated + 4 V_charged_in_tRNA_Val_GUU_elongated + W_charged_in_tRNA_Trp_UGG_elongated + Y_charged_in_tRNA_Tyr_UAC_elongated + 11 Y_charged_in_tRNA_Tyr_UAU_elongated + TU1G1R_1582_llmg_1288_initiated => 260 H2O + TU1G1R_1582_llmg_1288_elongated | cytosol | - | ribosome_70S_c | -
R_translation_termination_TU1G1R_1582_llmg_1288 | H2O + GTP C10H12N5O14P3 + TU1G1R_1582_llmg_1288_elongated => H+ + Phosphate + GDP C10H12N5O11P2 + llmg_1288_nascent | cytosol | - | RFRrf_UAA_UAG_Enzyme_c | -
R_translation_elongation_TU1G1R_1582_llmg_1289 | 2 A_charged_in_tRNA_Ala_GCA_elongated + 3 A_charged_in_tRNA_Ala_GCC_elongated + 2 A_charged_in_tRNA_Ala_GCG_elongated + 5 A_charged_in_tRNA_Ala_GCU_elongated + 3 C_charged_in_tRNA_Cys_UGU_elongated + 5 D_charged_in_tRNA_Asp_GAC_elongated + 13 D_charged_in_tRNA_Asp_GAU_elongated + 14 E_charged_in_tRNA_Glu_GAA_elongated + 6 E_charged_in_tRNA_Glu_GAG_elongated + 9 F_charged_in_tRNA_Phe_UUU_elongated + 3 G_charged_in_tRNA_Gly_GGA_elongated + G_charged_in_tRNA_Gly_GGC_elongated + G_charged_in_tRNA_Gly_GGG_elongated + 5 G_charged_in_tRNA_Gly_GGU_elongated + 2 H_charged_in_tRNA_His_CAC_elongated + 5 H_charged_in_tRNA_His_CAU_elongated + 2 I_charged_in_tRNA_Ile_AUC_elongated + 8 I_charged_in_tRNA_Ile_AUU_elongated + 14 K_charged_in_tRNA_Lys_AAA_elongated + 6 K_charged_in_tRNA_Lys_AAG_elongated + 2 L_charged_in_tRNA_Leu_CUC_elongated + L_charged_in_tRNA_Leu_CUG_elongated + 6 L_charged_in_tRNA_Leu_CUU_elongated + 4 L_charged_in_tRNA_Leu_UUA_elongated + 6 L_charged_in_tRNA_Leu_UUG_elongated + 5 charged_in_tRNA_Met_AUG_elongated + N_charged_in_tRNA_Asn_AAC_elongated + 5 N_charged_in_tRNA_Asn_AAU_elongated + 2 P_charged_in_tRNA_Pro_CCA_elongated + 2 P_charged_in_tRNA_Pro_CCU_elongated + 10 Q_charged_in_tRNA_Gln_CAA_elongated + 4 Q_charged_in_tRNA_Gln_CAG_elongated + 2 R_charged_in_tRNA_Arg_AGA_elongated + R_charged_in_tRNA_Arg_AGG_elongated + R_charged_in_tRNA_Arg_CGC_elongated + R_charged_in_tRNA_Arg_CGG_elongated + 3 R_charged_in_tRNA_Arg_CGU_elongated + 3 S_charged_in_tRNA_Ser_AGU_elongated + 3 S_charged_in_tRNA_Ser_UCA_elongated + 2 S_charged_in_tRNA_Ser_UCG_elongated + 2 S_charged_in_tRNA_Ser_UCU_elongated + 4 T_charged_in_tRNA_Thr_ACA_elongated + 2 T_charged_in_tRNA_Thr_ACG_elongated + 5 T_charged_in_tRNA_Thr_ACU_elongated + 3 V_charged_in_tRNA_Val_GUA_elongated + 2 V_charged_in_tRNA_Val_GUC_elongated + 2 V_charged_in_tRNA_Val_GUG_elongated + 7 V_charged_in_tRNA_Val_GUU_elongated + 3 W_charged_in_tRNA_Trp_UGG_elongated + 8 Y_charged_in_tRNA_Tyr_UAU_elongated + TU1G1R_1582_llmg_1289_initiated => 211 H2O + TU1G1R_1582_llmg_1289_elongated | cytosol | - | ribosome_70S_c | -
R_translation_termination_TU1G1R_1582_llmg_1289 | H2O + GTP C10H12N5O14P3 + TU1G1R_1582_llmg_1289_elongated => H+ + Phosphate + GDP C10H12N5O11P2 + llmg_1289_nascent | cytosol | - | RFRrf_UAA_UAG_Enzyme_c | -
R_translation_elongation_TU1G1R_1582_llmg_1290 | 11 A_charged_in_tRNA_Ala_GCA_elongated + 4 A_charged_in_tRNA_Ala_GCC_elongated + 5 A_charged_in_tRNA_Ala_GCG_elongated + 5 A_charged_in_tRNA_Ala_GCU_elongated + 2 C_charged_in_tRNA_Cys_UGC_elongated + 4 C_charged_in_tRNA_Cys_UGU_elongated + 2 D_charged_in_tRNA_Asp_GAC_elongated + 13 D_charged_in_tRNA_Asp_GAU_elongated + 20 E_charged_in_tRNA_Glu_GAA_elongated + 5 E_charged_in_tRNA_Glu_GAG_elongated + 9 F_charged_in_tRNA_Phe_UUU_elongated + 7 G_charged_in_tRNA_Gly_GGA_elongated + 2 G_charged_in_tRNA_Gly_GGC_elongated + 3 G_charged_in_tRNA_Gly_GGG_elongated + 11 G_charged_in_tRNA_Gly_GGU_elongated + 2 H_charged_in_tRNA_His_CAU_elongated + 7 I_charged_in_tRNA_Ile_AUA_elongated + 5 I_charged_in_tRNA_Ile_AUC_elongated + 20 I_charged_in_tRNA_Ile_AUU_elongated + 15 K_charged_in_tRNA_Lys_AAA_elongated + 6 K_charged_in_tRNA_Lys_AAG_elongated + 3 L_charged_in_tRNA_Leu_CUA_elongated + L_charged_in_tRNA_Leu_CUC_elongated + 5 L_charged_in_tRNA_Leu_CUU_elongated + 8 L_charged_in_tRNA_Leu_UUA_elongated + L_charged_in_tRNA_Leu_UUG_elongated + 2 charged_in_tRNA_Met_AUG_elongated + N_charged_in_tRNA_Asn_AAC_elongated + 10 N_charged_in_tRNA_Asn_AAU_elongated + 3 P_charged_in_tRNA_Pro_CCA_elongated + P_charged_in_tRNA_Pro_CCC_elongated + 2 P_charged_in_tRNA_Pro_CCU_elongated + 3 Q_charged_in_tRNA_Gln_CAA_elongated + 4 R_charged_in_tRNA_Arg_AGA_elongated + R_charged_in_tRNA_Arg_CGA_elongated + 5 R_charged_in_tRNA_Arg_CGU_elongated + S_charged_in_tRNA_Ser_AGC_elongated + 3 S_charged_in_tRNA_Ser_AGU_elongated + 2 S_charged_in_tRNA_Ser_UCA_elongated + S_charged_in_tRNA_Ser_UCC_elongated + 3 S_charged_in_tRNA_Ser_UCG_elongated + 6 S_charged_in_tRNA_Ser_UCU_elongated + 5 T_charged_in_tRNA_Thr_ACA_elongated + 2 T_charged_in_tRNA_Thr_ACC_elongated + T_charged_in_tRNA_Thr_ACG_elongated + V_charged_in_tRNA_Val_GUC_elongated + 4 V_charged_in_tRNA_Val_GUG_elongated + 16 V_charged_in_tRNA_Val_GUU_elongated + W_charged_in_tRNA_Trp_UGG_elongated + 4 Y_charged_in_tRNA_Tyr_UAU_elongated + TU1G1R_1582_llmg_1290_initiated => 258 H2O + TU1G1R_1582_llmg_1290_elongated | cytosol | - | ribosome_70S_c | -
R_translation_termination_TU1G1R_1582_llmg_1290 | H2O + GTP C10H12N5O14P3 + TU1G1R_1582_llmg_1290_elongated => H+ + Phosphate + GDP C10H12N5O11P2 + llmg_1290_nascent | cytosol | - | RFRrf_UGA_Enzyme_c | -
R_translation_elongation_TU1G1R_1582_llmg_1291 | 6 A_charged_in_tRNA_Ala_GCA_elongated + A_charged_in_tRNA_Ala_GCG_elongated + 5 A_charged_in_tRNA_Ala_GCU_elongated + 3 D_charged_in_tRNA_Asp_GAC_elongated + 15 D_charged_in_tRNA_Asp_GAU_elongated + 15 E_charged_in_tRNA_Glu_GAA_elongated + 5 E_charged_in_tRNA_Glu_GAG_elongated + 2 F_charged_in_tRNA_Phe_UUC_elongated + 5 F_charged_in_tRNA_Phe_UUU_elongated + 7 G_charged_in_tRNA_Gly_GGA_elongated + G_charged_in_tRNA_Gly_GGC_elongated + 4 G_charged_in_tRNA_Gly_GGG_elongated + 9 G_charged_in_tRNA_Gly_GGU_elongated + 2 H_charged_in_tRNA_His_CAU_elongated + 2 I_charged_in_tRNA_Ile_AUA_elongated + 2 I_charged_in_tRNA_Ile_AUC_elongated + 18 I_charged_in_tRNA_Ile_AUU_elongated + 18 K_charged_in_tRNA_Lys_AAA_elongated + 7 K_charged_in_tRNA_Lys_AAG_elongated + 3 L_charged_in_tRNA_Leu_CUA_elongated + L_charged_in_tRNA_Leu_CUC_elongated + L_charged_in_tRNA_Leu_CUG_elongated + 6 L_charged_in_tRNA_Leu_CUU_elongated + 12 L_charged_in_tRNA_Leu_UUA_elongated + 4 L_charged_in_tRNA_Leu_UUG_elongated + charged_in_tRNA_Met_AUG_elongated + N_charged_in_tRNA_Asn_AAC_elongated + 9 N_charged_in_tRNA_Asn_AAU_elongated + 2 P_charged_in_tRNA_Pro_CCA_elongated + P_charged_in_tRNA_Pro_CCC_elongated + P_charged_in_tRNA_Pro_CCG_elongated + 2 P_charged_in_tRNA_Pro_CCU_elongated + 6 Q_charged_in_tRNA_Gln_CAA_elongated + Q_charged_in_tRNA_Gln_CAG_elongated + 3 R_charged_in_tRNA_Arg_AGA_elongated + R_charged_in_tRNA_Arg_AGG_elongated + 2 R_charged_in_tRNA_Arg_CGA_elongated + 2 R_charged_in_tRNA_Arg_CGU_elongated + 2 S_charged_in_tRNA_Ser_AGC_elongated + 2 S_charged_in_tRNA_Ser_AGU_elongated + 3 S_charged_in_tRNA_Ser_UCA_elongated + S_charged_in_tRNA_Ser_UCC_elongated + S_charged_in_tRNA_Ser_UCG_elongated + 5 S_charged_in_tRNA_Ser_UCU_elongated + 2 T_charged_in_tRNA_Thr_ACA_elongated + 2 T_charged_in_tRNA_Thr_ACC_elongated + 4 T_charged_in_tRNA_Thr_ACG_elongated + 5 T_charged_in_tRNA_Thr_ACU_elongated + 2 V_charged_in_tRNA_Val_GUA_elongated + 6 V_charged_in_tRNA_Val_GUC_elongated + 4 V_charged_in_tRNA_Val_GUG_elongated + 7 V_charged_in_tRNA_Val_GUU_elongated + W_charged_in_tRNA_Trp_UGG_elongated + 3 Y_charged_in_tRNA_Tyr_UAC_elongated + 9 Y_charged_in_tRNA_Tyr_UAU_elongated + TU1G1R_1582_llmg_1291_initiated => 245 H2O + TU1G1R_1582_llmg_1291_elongated | cytosol | - | ribosome_70S_c | -
R_translation_termination_TU1G1R_1582_llmg_1291 | H2O + GTP C10H12N5O14P3 + TU1G1R_1582_llmg_1291_elongated => H+ + Phosphate + GDP C10H12N5O11P2 + llmg_1291_nascent | cytosol | - | RFRrf_UGA_Enzyme_c | -
R_translation_elongation_TU1G1R_1582_llmg_1292 | 6 A_charged_in_tRNA_Ala_GCA_elongated + 4 A_charged_in_tRNA_Ala_GCC_elongated + 2 A_charged_in_tRNA_Ala_GCG_elongated + 4 A_charged_in_tRNA_Ala_GCU_elongated + C_charged_in_tRNA_Cys_UGC_elongated + 3 C_charged_in_tRNA_Cys_UGU_elongated + D_charged_in_tRNA_Asp_GAC_elongated + 8 D_charged_in_tRNA_Asp_GAU_elongated + 13 E_charged_in_tRNA_Glu_GAA_elongated + 3 E_charged_in_tRNA_Glu_GAG_elongated + 8 F_charged_in_tRNA_Phe_UUU_elongated + 9 G_charged_in_tRNA_Gly_GGA_elongated + 2 G_charged_in_tRNA_Gly_GGC_elongated + 4 G_charged_in_tRNA_Gly_GGG_elongated + 2 G_charged_in_tRNA_Gly_GGU_elongated + 3 H_charged_in_tRNA_His_CAC_elongated + 7 I_charged_in_tRNA_Ile_AUA_elongated + 3 I_charged_in_tRNA_Ile_AUC_elongated + 14 I_charged_in_tRNA_Ile_AUU_elongated + 10 K_charged_in_tRNA_Lys_AAA_elongated + 3 K_charged_in_tRNA_Lys_AAG_elongated + 3 L_charged_in_tRNA_Leu_CUA_elongated + L_charged_in_tRNA_Leu_CUC_elongated + L_charged_in_tRNA_Leu_CUG_elongated + 6 L_charged_in_tRNA_Leu_CUU_elongated + 8 L_charged_in_tRNA_Leu_UUA_elongated + 3 L_charged_in_tRNA_Leu_UUG_elongated + 4 charged_in_tRNA_Met_AUG_elongated + 3 N_charged_in_tRNA_Asn_AAC_elongated + 6 N_charged_in_tRNA_Asn_AAU_elongated + 6 P_charged_in_tRNA_Pro_CCA_elongated + 3 P_charged_in_tRNA_Pro_CCU_elongated + 8 Q_charged_in_tRNA_Gln_CAA_elongated + Q_charged_in_tRNA_Gln_CAG_elongated + 3 R_charged_in_tRNA_Arg_AGA_elongated + R_charged_in_tRNA_Arg_AGG_elongated + 2 R_charged_in_tRNA_Arg_CGA_elongated + R_charged_in_tRNA_Arg_CGC_elongated + 4 S_charged_in_tRNA_Ser_AGU_elongated + S_charged_in_tRNA_Ser_UCA_elongated + S_charged_in_tRNA_Ser_UCC_elongated + S_charged_in_tRNA_Ser_UCG_elongated + 2 T_charged_in_tRNA_Thr_ACA_elongated + 2 T_charged_in_tRNA_Thr_ACC_elongated + 3 T_charged_in_tRNA_Thr_ACU_elongated + V_charged_in_tRNA_Val_GUA_elongated + 4 V_charged_in_tRNA_Val_GUC_elongated + 2 V_charged_in_tRNA_Val_GUG_elongated + 4 V_charged_in_tRNA_Val_GUU_elongated + W_charged_in_tRNA_Trp_UGG_elongated + Y_charged_in_tRNA_Tyr_UAC_elongated + 4 Y_charged_in_tRNA_Tyr_UAU_elongated + TU1G1R_1582_llmg_1292_initiated => 201 H2O + TU1G1R_1582_llmg_1292_elongated | cytosol | - | ribosome_70S_c | -
R_translation_termination_TU1G1R_1582_llmg_1292 | H2O + GTP C10H12N5O14P3 + TU1G1R_1582_llmg_1292_elongated => H+ + Phosphate + GDP C10H12N5O11P2 + llmg_1292_nascent | cytosol | - | RFRrf_UAA_UAG_Enzyme_c | -
R_translation_elongation_TU1G1R_1582_llmg_1294 | 4 A_charged_in_tRNA_Ala_GCA_elongated + 3 A_charged_in_tRNA_Ala_GCC_elongated + A_charged_in_tRNA_Ala_GCG_elongated + 5 A_charged_in_tRNA_Ala_GCU_elongated + 2 C_charged_in_tRNA_Cys_UGU_elongated + 3 D_charged_in_tRNA_Asp_GAC_elongated + 13 D_charged_in_tRNA_Asp_GAU_elongated + 11 E_charged_in_tRNA_Glu_GAA_elongated + 2 E_charged_in_tRNA_Glu_GAG_elongated + 2 F_charged_in_tRNA_Phe_UUC_elongated + 7 F_charged_in_tRNA_Phe_UUU_elongated + 9 G_charged_in_tRNA_Gly_GGA_elongated + 5 G_charged_in_tRNA_Gly_GGC_elongated + 3 G_charged_in_tRNA_Gly_GGG_elongated + G_charged_in_tRNA_Gly_GGU_elongated + H_charged_in_tRNA_His_CAC_elongated + 9 H_charged_in_tRNA_His_CAU_elongated + 3 I_charged_in_tRNA_Ile_AUA_elongated + 5 I_charged_in_tRNA_Ile_AUC_elongated + 10 I_charged_in_tRNA_Ile_AUU_elongated + 12 K_charged_in_tRNA_Lys_AAA_elongated + 2 L_charged_in_tRNA_Leu_CUA_elongated + 2 L_charged_in_tRNA_Leu_CUC_elongated + 2 L_charged_in_tRNA_Leu_CUG_elongated + 7 L_charged_in_tRNA_Leu_CUU_elongated + 6 L_charged_in_tRNA_Leu_UUA_elongated + 3 L_charged_in_tRNA_Leu_UUG_elongated + 5 charged_in_tRNA_Met_AUG_elongated + N_charged_in_tRNA_Asn_AAC_elongated + 7 N_charged_in_tRNA_Asn_AAU_elongated + 3 P_charged_in_tRNA_Pro_CCA_elongated + P_charged_in_tRNA_Pro_CCU_elongated + 2 Q_charged_in_tRNA_Gln_CAA_elongated + R_charged_in_tRNA_Arg_AGA_elongated + R_charged_in_tRNA_Arg_CGA_elongated + 2 R_charged_in_tRNA_Arg_CGC_elongated + 4 R_charged_in_tRNA_Arg_CGU_elongated + 3 S_charged_in_tRNA_Ser_AGC_elongated + 4 S_charged_in_tRNA_Ser_AGU_elongated + 3 S_charged_in_tRNA_Ser_UCA_elongated + 2 S_charged_in_tRNA_Ser_UCU_elongated + 5 T_charged_in_tRNA_Thr_ACA_elongated + 4 T_charged_in_tRNA_Thr_ACC_elongated + 2 T_charged_in_tRNA_Thr_ACG_elongated + 5 T_charged_in_tRNA_Thr_ACU_elongated + V_charged_in_tRNA_Val_GUA_elongated + V_charged_in_tRNA_Val_GUG_elongated + 3 V_charged_in_tRNA_Val_GUU_elongated + Y_charged_in_tRNA_Tyr_UAC_elongated + 4 Y_charged_in_tRNA_Tyr_UAU_elongated + TU1G1R_1582_llmg_1294_initiated => 198 H2O + TU1G1R_1582_llmg_1294_elongated | cytosol | - | ribosome_70S_c | -
R_translation_termination_TU1G1R_1582_llmg_1294 | H2O + GTP C10H12N5O14P3 + TU1G1R_1582_llmg_1294_elongated => H+ + Phosphate + GDP C10H12N5O11P2 + llmg_1294_nascent | cytosol | - | RFRrf_UGA_Enzyme_c | -
R_translation_elongation_TU1G1R_1582_llmg_1295 | 11 A_charged_in_tRNA_Ala_GCA_elongated + 18 A_charged_in_tRNA_Ala_GCC_elongated + 4 A_charged_in_tRNA_Ala_GCG_elongated + 11 A_charged_in_tRNA_Ala_GCU_elongated + 2 C_charged_in_tRNA_Cys_UGU_elongated + 6 D_charged_in_tRNA_Asp_GAC_elongated + 14 D_charged_in_tRNA_Asp_GAU_elongated + 38 E_charged_in_tRNA_Glu_GAA_elongated + 2 E_charged_in_tRNA_Glu_GAG_elongated + F_charged_in_tRNA_Phe_UUC_elongated + 12 F_charged_in_tRNA_Phe_UUU_elongated + 12 G_charged_in_tRNA_Gly_GGA_elongated + 7 G_charged_in_tRNA_Gly_GGC_elongated + 4 G_charged_in_tRNA_Gly_GGG_elongated + 8 G_charged_in_tRNA_Gly_GGU_elongated + 6 H_charged_in_tRNA_His_CAU_elongated + I_charged_in_tRNA_Ile_AUA_elongated + 4 I_charged_in_tRNA_Ile_AUC_elongated + 28 I_charged_in_tRNA_Ile_AUU_elongated + 26 K_charged_in_tRNA_Lys_AAA_elongated + 9 K_charged_in_tRNA_Lys_AAG_elongated + L_charged_in_tRNA_Leu_CUC_elongated + L_charged_in_tRNA_Leu_CUG_elongated + 8 L_charged_in_tRNA_Leu_CUU_elongated + 15 L_charged_in_tRNA_Leu_UUA_elongated + 6 L_charged_in_tRNA_Leu_UUG_elongated + 7 charged_in_tRNA_Met_AUG_elongated + N_charged_in_tRNA_Asn_AAC_elongated + 19 N_charged_in_tRNA_Asn_AAU_elongated + 6 P_charged_in_tRNA_Pro_CCA_elongated + 2 P_charged_in_tRNA_Pro_CCC_elongated + 2 P_charged_in_tRNA_Pro_CCG_elongated + 6 P_charged_in_tRNA_Pro_CCU_elongated + 16 Q_charged_in_tRNA_Gln_CAA_elongated + 2 R_charged_in_tRNA_Arg_AGA_elongated + R_charged_in_tRNA_Arg_CGA_elongated + 2 R_charged_in_tRNA_Arg_CGC_elongated + 7 R_charged_in_tRNA_Arg_CGU_elongated + 2 S_charged_in_tRNA_Ser_AGC_elongated + 10 S_charged_in_tRNA_Ser_AGU_elongated + 11 S_charged_in_tRNA_Ser_UCA_elongated + 9 S_charged_in_tRNA_Ser_UCU_elongated + 6 T_charged_in_tRNA_Thr_ACA_elongated + T_charged_in_tRNA_Thr_ACC_elongated + 4 T_charged_in_tRNA_Thr_ACG_elongated + 5 T_charged_in_tRNA_Thr_ACU_elongated + 4 V_charged_in_tRNA_Val_GUA_elongated + 11 V_charged_in_tRNA_Val_GUC_elongated + 5 V_charged_in_tRNA_Val_GUG_elongated + 19 V_charged_in_tRNA_Val_GUU_elongated + W_charged_in_tRNA_Trp_UGG_elongated + 7 Y_charged_in_tRNA_Tyr_UAC_elongated + 13 Y_charged_in_tRNA_Tyr_UAU_elongated + TU1G1R_1582_llmg_1295_initiated => 434 H2O + TU1G1R_1582_llmg_1295_elongated | cytosol | - | ribosome_70S_c | -
R_translation_termination_TU1G1R_1582_llmg_1295 | H2O + GTP C10H12N5O14P3 + TU1G1R_1582_llmg_1295_elongated => H+ + Phosphate + GDP C10H12N5O11P2 + llmg_1295_nascent | cytosol | - | RFRrf_UAA_UAG_Enzyme_c | -
R_Activate_A_charged_in_tRNA_Ala_GCU | H2O + A_charged_in_tRNA_Ala_GCU + GTP C10H12N5O14P3 => H+ + Phosphate + GDP C10H12N5O11P2 + A_charged_in_tRNA_Ala_GCU_activated | cytosol | - | EF_Tu_EF_Ts_Complex_Enzyme_c | -
R_Elongate_A_charged_in_tRNA_Ala_GCU | H2O + GTP C10H12N5O14P3 + A_charged_in_tRNA_Ala_GCU_activated => H+ + Phosphate + GDP C10H12N5O11P2 + A_charged_in_tRNA_Ala_GCU_elongated | cytosol | - | EF_G_Enzyme_c | -
R_translation_elongation_TU1G1R_140_llmg_0099 | 3 A_charged_in_tRNA_Ala_GCA_elongated + A_charged_in_tRNA_Ala_GCU_elongated + 3 D_charged_in_tRNA_Asp_GAC_elongated + E_charged_in_tRNA_Glu_GAA_elongated + F_charged_in_tRNA_Phe_UUU_elongated + 2 G_charged_in_tRNA_Gly_GGC_elongated + G_charged_in_tRNA_Gly_GGU_elongated + 2 H_charged_in_tRNA_His_CAC_elongated + 2 H_charged_in_tRNA_His_CAU_elongated + 6 K_charged_in_tRNA_Lys_AAA_elongated + K_charged_in_tRNA_Lys_AAG_elongated + L_charged_in_tRNA_Leu_CUU_elongated + L_charged_in_tRNA_Leu_UUG_elongated + N_charged_in_tRNA_Asn_AAC_elongated + P_charged_in_tRNA_Pro_CCA_elongated + P_charged_in_tRNA_Pro_CCU_elongated + 3 R_charged_in_tRNA_Arg_CGC_elongated + 5 R_charged_in_tRNA_Arg_CGU_elongated + 4 S_charged_in_tRNA_Ser_UCA_elongated + 2 T_charged_in_tRNA_Thr_ACA_elongated + 6 T_charged_in_tRNA_Thr_ACU_elongated + V_charged_in_tRNA_Val_GUA_elongated + 3 V_charged_in_tRNA_Val_GUU_elongated + 4 Y_charged_in_tRNA_Tyr_UAC_elongated + TU1G1R_140_llmg_0099_initiated => 56 H2O + TU1G1R_140_llmg_0099_elongated | cytosol | - | ribosome_70S_c | -
R_translation_termination_TU1G1R_140_llmg_0099 | H2O + GTP C10H12N5O14P3 + TU1G1R_140_llmg_0099_elongated => H+ + Phosphate + GDP C10H12N5O11P2 + llmg_0099_nascent | cytosol | - | RFRrf_UAA_UAG_Enzyme_c | -